One subsystem of 1200721.0 (lanl/friendlyNets), a genome-scale metabolic model of Lachnospiraceae bacterium RM5: 9 reactions and 8 genes.
The model file names no subsystems; reactions are grouped by the subsystem or pathway that their identifiers have in BiGG, VMH, KEGG or MetaCyc, so a group may be only a fragment of its pathway.

1. ATP:D-tagatose-6-phosphate 1-phosphotransferase, EC 2.7.1.11, 2.7.1.144, 2.7.1.56
   D-Tagatose 6-phosphate + ATP → D-Tagatose 1,6-biphosphate + ADP + H+  (cytosol)
   Genes: SEP71302.1 or SEQ15249.1 or SEP76721.1

2. UDPglucose 4-epimerase, EC 5.1.3.2
   UDP-glucose ⇌ UDP-galactose  (cytosol)
   Genes: SEP69824.1 or SEQ14572.1

3. UDPglucose:alpha-D-galactose-1-phosphate uridylyltransferase, EC 2.7.7.12
   UDP-glucose + D-Galactose 1-phosphate ⇌ UDP-galactose + Glucose-1-phosphate  (cytosol)
   Genes: SEQ27976.1

4. a-galactosidase (stachyose), EC 3.2.1.22
   Stachyose + H2O → Galactose + Melitose  (cytosol)
   Genes: SEQ21972.1

5. melibiose galactohydrolase, EC 3.2.1.22
   H2O + Melibiose ⇌ D-Glucose + Galactose  (cytosol)
   Genes: SEQ21972.1

6. ATP:D-galactose 1-phosphotransferase, EC 2.7.1.6
   ATP + Galactose → ADP + H+ + D-Galactose 1-phosphate  (cytosol)
   Genes: SEQ21998.1

7. UTP:alpha-D-galactose-1-phosphate uridylyltransferase, EC 2.7.7.10
   D-Galactose 1-phosphate + UTP → PPi + UDP-galactose  (cytosol)
   Genes: SEQ27976.1

8. Raffinose galactohydrolase, EC 3.2.1.22
   Melitose + H2O → Sucrose + Galactose  (cytosol)
   Genes: SEQ21972.1

9. rxn03838, EC 3.2.1.22
   Manninotriose + H2O → Galactose + Melibiose  (cytosol)
   Genes: SEQ21972.1

Genes: SEP71302.1, SEQ15249.1, SEP76721.1, SEP69824.1, SEQ14572.1, SEQ21972.1, SEQ27976.1, SEQ21998.1

Subsystem: Galactose metabolism